Pathway: Biosynthesis of secondary metabolites - Cylindrospermopsis curvispora (part 1 of 3)
KEGG pathway ccur01110
Organism: Cylindrospermopsis curvispora (Prokaryotes > Bacteria > Cyanobacteriota > Raphidiopsis)
The steps and any description are KEGG's general ones. This genome's genes are matched to them by orthology.
Only part of this genome's gene assignments is listed here.
Class: Pathway map

## Phylloquinone biosynthesis, chorismate (+ phytyl-PP) => phylloquinol (module M00932, complete in this genome)
Step 1: Chorismate <=> Isochorismate (R01717, EC 5.4.4.2). Catalysed by menaquinone-specific isochorismate synthase: IAR63_17355.
Step 2: Isochorismate <=> 2-Succinyl-5-enolpyruvyl-6-hydroxy-3-cyclohexene-1-carboxylate. Isochorismate + 2-Oxoglutarate <=> 2-Succinyl-5-enolpyruvyl-6-hydroxy-3-cyclohexene-1-carboxylate + CO2 (R08165, EC 2.2.1.9). Catalysed by 2-succinyl-5-enolpyruvyl-6-hydroxy-3-cyclohexene-1-carboxylate synthase: menD (IAR63_11470).
Step 3: 2-Succinyl-5-enolpyruvyl-6-hydroxy-3-cyclohexene-1-carboxylate <=> (1R,6R)-6-Hydroxy-2-succinylcyclohexa-2,4-diene-1-carboxylate. 2-Succinyl-5-enolpyruvyl-6-hydroxy-3-cyclohexene-1-carboxylate <=> (1R,6R)-6-Hydroxy-2-succinylcyclohexa-2,4-diene-1-carboxylate + Pyruvate (R08166, EC 4.2.99.20). Catalysed by 2-succinyl-6-hydroxy-2,4-cyclohexadiene-1-carboxylate synthase: menH (IAR63_04030).
Step 4: (1R,6R)-6-Hydroxy-2-succinylcyclohexa-2,4-diene-1-carboxylate <=> 2-Succinylbenzoate. 2-Succinylbenzoate + H2O <=> (1R,6R)-6-Hydroxy-2-succinylcyclohexa-2,4-diene-1-carboxylate (R04031, EC 4.2.1.113). Catalysed by o-succinylbenzoate synthase: IAR63_17365.
Step 5: 2-Succinylbenzoate <=> 2-Succinylbenzoyl-CoA. ATP + 2-Succinylbenzoate + CoA <=> AMP + Diphosphate + 2-Succinylbenzoyl-CoA (R04030, EC 6.2.1.26). Catalysed by o-succinylbenzoate---CoA ligase: IAR63_17370.
Step 6: 2-Succinylbenzoyl-CoA <=> 1,4-Dihydroxy-2-naphthoyl-CoA. 2-Succinylbenzoyl-CoA <=> 1,4-Dihydroxy-2-naphthoyl-CoA + H2O (R07263, EC 4.1.3.36). Catalysed by naphthoate synthase: menB (IAR63_12030).
Step 7: 1,4-Dihydroxy-2-naphthoyl-CoA <=> 1,4-Dihydroxy-2-naphthoate. 1,4-Dihydroxy-2-naphthoyl-CoA + H2O <=> 1,4-Dihydroxy-2-naphthoate + CoA (R07262, EC 3.1.2.28). Catalysed by 1,4-dihydroxy-2-naphthoyl-CoA hydrolase: IAR63_17375.
Step 8: 1,4-Dihydroxy-2-naphthoate => 2-Carboxy-1,4-naphthoquinone. Reaction R12254.
Step 9: 2-Carboxy-1,4-naphthoquinone + Phytyl diphosphate <=> 2-Phytyl-1,4-naphthoquinone. Phytyl diphosphate + 2-Carboxy-1,4-naphthoquinone <=> 2-Phytyl-1,4-naphthoquinone + Diphosphate + CO2 (R12255, EC 2.5.1.130). Catalysed by 2-carboxy-1,4-naphthoquinone phytyltransferase: IAR63_17360.
Step 10: 2-Phytyl-1,4-naphthoquinone <=> Demethylphylloquinol. 2-Phytyl-1,4-naphthoquinone + NADPH + H+ <=> Demethylphylloquinol + NADP+ (R11061, EC 1.6.5.12). Catalysed by demethylphylloquinone reductase: IAR63_12545.
Step 11: Demethylphylloquinol <=> Phylloquinol. Demethylphylloquinol + S-Adenosyl-L-methionine <=> Phylloquinol + S-Adenosyl-L-homocysteine (R04994, EC 2.1.1.329). Catalysed by demethylphylloquinol methyltransferase: ubiE (IAR63_05630).

## C5 isoprenoid biosynthesis, non-mevalonate pathway (module M00096, complete in this genome)
Step 1: D-Glyceraldehyde 3-phosphate + Pyruvate <=> 1-Deoxy-D-xylulose 5-phosphate. Pyruvate + D-Glyceraldehyde 3-phosphate <=> 1-Deoxy-D-xylulose 5-phosphate + CO2 (R05636, EC 2.2.1.7). Catalysed by 1-deoxy-D-xylulose-5-phosphate synthase: IAR63_15655.
Step 2: 1-Deoxy-D-xylulose 5-phosphate <=> 2-C-Methyl-D-erythritol 4-phosphate. 2-C-Methyl-D-erythritol 4-phosphate + NADP+ <=> 1-Deoxy-D-xylulose 5-phosphate + NADPH + H+ (R05688, EC 1.1.1.267). Catalysed by 1-deoxy-D-xylulose-5-phosphate reductoisomerase: IAR63_15090.
Step 3: 2-C-Methyl-D-erythritol 4-phosphate <=> 4-(Cytidine 5'-diphospho)-2-C-methyl-D-erythritol. 2-C-Methyl-D-erythritol 4-phosphate + CTP <=> 4-(Cytidine 5'-diphospho)-2-C-methyl-D-erythritol + Diphosphate (R05633, EC 2.7.7.60). Catalysed by 2-C-methyl-D-erythritol 4-phosphate cytidylyltransferase: IAR63_01435.
Step 4: 4-(Cytidine 5'-diphospho)-2-C-methyl-D-erythritol <=> 2-Phospho-4-(cytidine 5'-diphospho)-2-C-methyl-D-erythritol. 4-(Cytidine 5'-diphospho)-2-C-methyl-D-erythritol + ATP <=> 2-Phospho-4-(cytidine 5'-diphospho)-2-C-methyl-D-erythritol + ADP (R05634, EC 2.7.1.148). Catalysed by 4-diphosphocytidyl-2-C-methyl-D-erythritol kinase: IAR63_03790.
Step 5: 2-Phospho-4-(cytidine 5'-diphospho)-2-C-methyl-D-erythritol <=> 2-C-Methyl-D-erythritol 2,4-cyclodiphosphate. 2-Phospho-4-(cytidine 5'-diphospho)-2-C-methyl-D-erythritol <=> 2-C-Methyl-D-erythritol 2,4-cyclodiphosphate + CMP (R05637, EC 4.6.1.12). Catalysed by 2-C-methyl-D-erythritol 2,4-cyclodiphosphate synthase: IAR63_03840.
Step 6: 2-C-Methyl-D-erythritol 2,4-cyclodiphosphate <=> 1-Hydroxy-2-methyl-2-butenyl 4-diphosphate. 2-C-Methyl-D-erythritol 2,4-cyclodiphosphate + 2 Reduced ferredoxin <=> 1-Hydroxy-2-methyl-2-butenyl 4-diphosphate + H2O + 2 Oxidized ferredoxin (R08689, EC 1.17.7.1). Catalysed by (E)-4-hydroxy-3-methylbut-2-enyl-diphosphate synthase: ispG (IAR63_15735). Alternatively: 1-Hydroxy-2-methyl-2-butenyl 4-diphosphate + H2O + Oxidized flavodoxin <=> 2-C-Methyl-D-erythritol 2,4-cyclodiphosphate + Reduced flavodoxin (R10859, EC 1.17.7.3). Catalysed by (E)-4-hydroxy-3-methylbut-2-enyl-diphosphate synthase: ispG.
Step 7: 1-Hydroxy-2-methyl-2-butenyl 4-diphosphate <=> Isopentenyl diphosphate. 1-Hydroxy-2-methyl-2-butenyl 4-diphosphate + 2 Reduced ferredoxin + 2 H+ <=> Isopentenyl diphosphate + 2 Oxidized ferredoxin + H2O (R05884, EC 1.17.7.4). Catalysed by 4-hydroxy-3-methylbut-2-en-1-yl diphosphate reductase: IAR63_12025.
Step 8: Isopentenyl diphosphate <=> Dimethylallyl diphosphate (R01123, EC 5.3.3.2). Catalysed by isopentenyl-diphosphate Delta-isomerase: IAR63_05895.

## Lysine biosynthesis, DAP aminotransferase pathway, aspartate => lysine (module M00527, complete in this genome)
Step 1: L-Aspartate <=> 4-Phospho-L-aspartate. ATP + L-Aspartate <=> ADP + 4-Phospho-L-aspartate (R00480, EC 2.7.2.4). Catalysed by aspartate kinase: IAR63_05760.
Step 2: 4-Phospho-L-aspartate <=> L-Aspartate 4-semialdehyde. L-Aspartate 4-semialdehyde + Orthophosphate + NADP+ <=> 4-Phospho-L-aspartate + NADPH + H+ (R02291, EC 1.2.1.11). Catalysed by aspartate-semialdehyde dehydrogenase: IAR63_08925.
Step 3: L-Aspartate 4-semialdehyde <=> (2S,4S)-4-Hydroxy-2,3,4,5-tetrahydrodipicolinate. L-Aspartate 4-semialdehyde + Pyruvate <=> (2S,4S)-4-Hydroxy-2,3,4,5-tetrahydrodipicolinate + H2O (R10147, EC 4.3.3.7). Catalysed by 4-hydroxy-tetrahydrodipicolinate synthase: dapA (IAR63_08930).
Step 4: (2S,4S)-4-Hydroxy-2,3,4,5-tetrahydrodipicolinate <=> 2,3,4,5-Tetrahydrodipicolinate. 2,3,4,5-Tetrahydrodipicolinate + NAD+ + H2O <=> (2S,4S)-4-Hydroxy-2,3,4,5-tetrahydrodipicolinate + NADH + H+ (R04198, EC 1.17.1.8). Catalysed by 4-hydroxy-tetrahydrodipicolinate reductase: IAR63_07085. Alternatively: 2,3,4,5-Tetrahydrodipicolinate + NADP+ + H2O <=> (2S,4S)-4-Hydroxy-2,3,4,5-tetrahydrodipicolinate + NADPH + H+ (R04199, EC 1.17.1.8). Catalysed by 4-hydroxy-tetrahydrodipicolinate reductase: IAR63_07085.
Step 5: 2,3,4,5-Tetrahydrodipicolinate <=> LL-2,6-Diaminoheptanedioate. LL-2,6-Diaminoheptanedioate + 2-Oxoglutarate <=> 2,3,4,5-Tetrahydrodipicolinate + L-Glutamate + H2O (R07613, EC 2.6.1.83). Catalysed by LL-diaminopimelate aminotransferase: IAR63_03425, IAR63_16900.
Step 6: LL-2,6-Diaminoheptanedioate <=> meso-2,6-Diaminoheptanedioate (R02735, EC 5.1.1.7). Catalysed by diaminopimelate epimerase: IAR63_04405.
Step 7: meso-2,6-Diaminoheptanedioate <=> L-Lysine. meso-2,6-Diaminoheptanedioate <=> L-Lysine + CO2 (R00451, EC 4.1.1.20). Catalysed by diaminopimelate decarboxylase: lysA (IAR63_13010).

## Tryptophan biosynthesis, chorismate => tryptophan (module M00023, complete in this genome)
Step 1: Chorismate <=> Anthranilate. Chorismate + Ammonia <=> Anthranilate + Pyruvate + H2O (R00985, EC 4.1.3.27). Catalysed by anthranilate synthase component I: trpE (IAR63_14140); anthranilate synthase component II: IAR63_15955. Alternatively: Chorismate + L-Glutamine <=> Anthranilate + Pyruvate + L-Glutamate (R00986, EC 4.1.3.27). Catalysed by anthranilate synthase component I: trpE; anthranilate synthase component II: IAR63_15955.
Step 2: Anthranilate <=> N-(5-Phospho-D-ribosyl)anthranilate. N-(5-Phospho-D-ribosyl)anthranilate + Diphosphate <=> Anthranilate + 5-Phospho-alpha-D-ribose 1-diphosphate (R01073, EC 2.4.2.18). Catalysed by anthranilate phosphoribosyltransferase: trpD (IAR63_03695).
Step 3: N-(5-Phospho-D-ribosyl)anthranilate <=> 1-(2-Carboxyphenylamino)-1-deoxy-D-ribulose 5-phosphate (R03509, EC 5.3.1.24). Catalysed by phosphoribosylanthranilate isomerase: IAR63_04610.
Step 4: 1-(2-Carboxyphenylamino)-1-deoxy-D-ribulose 5-phosphate <=> Indoleglycerol phosphate. 1-(2-Carboxyphenylamino)-1-deoxy-D-ribulose 5-phosphate <=> Indoleglycerol phosphate + CO2 + H2O (R03508, EC 4.1.1.48). Catalysed by indole-3-glycerol phosphate synthase: IAR63_03765, trpC (IAR63_13800).
Step 5: Indoleglycerol phosphate <=> L-Tryptophan. L-Serine + Indoleglycerol phosphate <=> L-Tryptophan + D-Glyceraldehyde 3-phosphate + H2O (R02722, EC 4.2.1.20). Catalysed by tryptophan synthase alpha chain: trpA (IAR63_07435); tryptophan synthase beta chain: trpB (IAR63_01520).

## Threonine biosynthesis, aspartate => homoserine => threonine (module M00018, complete in this genome)
Step 1: L-Aspartate <=> 4-Phospho-L-aspartate. Reaction R00480 (IAR63_05760), as in step 1 of module M00527.
Step 2: 4-Phospho-L-aspartate <=> L-Aspartate 4-semialdehyde. Reaction R02291 (IAR63_08925), as in step 2 of module M00527.
Step 3: L-Aspartate 4-semialdehyde <=> L-Homoserine. L-Homoserine + NAD+ <=> L-Aspartate 4-semialdehyde + NADH + H+ (R01773, EC 1.1.1.3). Catalysed by homoserine dehydrogenase: IAR63_05400. Alternatively: L-Homoserine + NADP+ <=> L-Aspartate 4-semialdehyde + NADPH + H+ (R01775, EC 1.1.1.3). Catalysed by homoserine dehydrogenase: IAR63_05400.
Step 4: L-Homoserine <=> O-Phospho-L-homoserine. ATP + L-Homoserine <=> ADP + O-Phospho-L-homoserine (R01771, EC 2.7.1.39). Catalysed by homoserine kinase: IAR63_14100.
Step 5: O-Phospho-L-homoserine <=> L-Threonine. O-Phospho-L-homoserine + H2O <=> L-Threonine + Orthophosphate (R01466, EC 4.2.3.1). Catalysed by threonine synthase: IAR63_02790, IAR63_09885.

## Ornithine-ammonia cycle (module M00978, complete in this genome)
Step 1: Ammonia <=> L-Glutamine. ATP + L-Glutamate + Ammonia <=> ADP + Orthophosphate + L-Glutamine (R00253, EC 6.3.1.2). Catalysed by glutamine synthetase: glnA (IAR63_09490).
Step 2: L-Glutamine <=> Carbamoyl phosphate. 2 ATP + L-Glutamine + HCO3- + H2O <=> 2 ADP + Orthophosphate + L-Glutamate + Carbamoyl phosphate (R00575, EC 6.3.5.5). Catalysed by carbamoyl-phosphate synthase large subunit: carB (IAR63_14075); carbamoyl-phosphate synthase small subunit: carA (IAR63_03685).
Step 3: Carbamoyl phosphate <=> L-Citrulline. Carbamoyl phosphate + L-Ornithine <=> Orthophosphate + L-Citrulline (R01398, EC 2.1.3.3). Catalysed by ornithine carbamoyltransferase: argF (IAR63_03410).
Step 4: L-Citrulline <=> N-(L-Arginino)succinate. ATP + L-Citrulline + L-Aspartate <=> AMP + Diphosphate + N-(L-Arginino)succinate (R01954, EC 6.3.4.5). Catalysed by argininosuccinate synthase: IAR63_05305.
Step 5: N-(L-Arginino)succinate <=> L-Arginine. N-(L-Arginino)succinate <=> Fumarate + L-Arginine (R01086, EC 4.3.2.1). Catalysed by argininosuccinate lyase: argH (IAR63_03855).
Step 6: L-Arginine <=> CO2 + Ammonia. L-Arginine + 2 H2O <=> L-Ornithine + CO2 + 2 Ammonia (R13308, EC 3.5.3.27). Catalysed by arginine dihydrolase / ornithine cyclodeaminase: IAR63_10115.

## Leucine biosynthesis, 2-oxoisovalerate => 2-oxoisocaproate (module M00432, complete in this genome)
Step 1: 3-Methyl-2-oxobutanoic acid + Acetyl-CoA <=> alpha-Isopropylmalate. alpha-Isopropylmalate + CoA <=> Acetyl-CoA + 3-Methyl-2-oxobutanoic acid + H2O (R01213, EC 2.3.3.13). Catalysed by 2-isopropylmalate synthase: cimA (IAR63_01185), IAR63_07945.
Step 2: alpha-Isopropylmalate <=> (2R,3S)-3-Isopropylmalate. alpha-Isopropylmalate <=> 2-Isopropylmaleate + H2O (R03968, EC 4.2.1.33). Catalysed by 3-isopropylmalate/(R)-2-methylmalate dehydratase large subunit: leuC (IAR63_03295); 3-isopropylmalate/(R)-2-methylmalate dehydratase small subunit: IAR63_03290. Then: (2R,3S)-3-Isopropylmalate <=> 2-Isopropylmaleate + H2O (R04001, EC 4.2.1.33). Catalysed by 3-isopropylmalate/(R)-2-methylmalate dehydratase large subunit: leuC; 3-isopropylmalate/(R)-2-methylmalate dehydratase small subunit: IAR63_03290.
Step 3: (2R,3S)-3-Isopropylmalate => 4-Methyl-2-oxopentanoate. (2R,3S)-3-Isopropylmalate + NAD+ <=> (2S)-2-Isopropyl-3-oxosuccinate + NADH + H+ (R04426, EC 1.1.1.85). Catalysed by 3-isopropylmalate dehydrogenase: leuB (IAR63_00535). Then: 4-Methyl-2-oxopentanoate + CO2 <=> (2S)-2-Isopropyl-3-oxosuccinate (R01652). Non-enzymatic.

## dTDP-L-Rha biosynthesis, Glc-1P => dTDP-L-Rha (module M00793, complete in this genome)
Step 1: D-Glucose 1-phosphate <=> dTDP-glucose. dTTP + D-Glucose 1-phosphate <=> Diphosphate + dTDP-glucose (R02328, EC 2.7.7.24). Catalysed by glucose-1-phosphate thymidylyltransferase: rfbA (IAR63_05505).
Step 2: dTDP-glucose <=> dTDP-4-oxo-6-deoxy-D-glucose. dTDP-glucose <=> dTDP-4-oxo-6-deoxy-D-glucose + H2O (R06513, EC 4.2.1.46). Catalysed by dTDP-glucose 4,6-dehydratase: rfbB (IAR63_05500).
Step 3: dTDP-4-oxo-6-deoxy-D-glucose <=> dTDP-4-dehydro-beta-L-rhamnose (R06514, EC 5.1.3.13). Catalysed by dTDP-4-dehydrorhamnose 3,5-epimerase: rfbC (IAR63_00250), IAR63_02165, rfbC (IAR63_05510).
Step 4: dTDP-4-dehydro-beta-L-rhamnose <=> dTDP-L-rhamnose. dTDP-L-rhamnose + NADP+ <=> dTDP-4-dehydro-beta-L-rhamnose + NADPH + H+ (R02777, EC 1.1.1.133). Catalysed by dTDP-4-dehydrorhamnose reductase: rfbD (IAR63_05515).

## C10-C20 isoprenoid biosynthesis, bacteria (module M00364, complete in this genome)
Step 1: Dimethylallyl diphosphate + Isopentenyl diphosphate <=> Geranyl diphosphate. Dimethylallyl diphosphate + Isopentenyl diphosphate <=> Diphosphate + Geranyl diphosphate (R01658, EC 2.5.1.1). Catalysed by geranylgeranyl diphosphate synthase, type II: IAR63_04070.
Step 2: Geranyl diphosphate + Isopentenyl diphosphate <=> trans,trans-Farnesyl diphosphate. Geranyl diphosphate + Isopentenyl diphosphate <=> Diphosphate + trans,trans-Farnesyl diphosphate (R02003, EC 2.5.1.10). Catalysed by geranylgeranyl diphosphate synthase, type II: IAR63_04070.
Step 3: trans,trans-Farnesyl diphosphate + Isopentenyl diphosphate <=> Geranylgeranyl diphosphate. trans,trans-Farnesyl diphosphate + Isopentenyl diphosphate <=> Diphosphate + Geranylgeranyl diphosphate (R02061, EC 2.5.1.29). Catalysed by geranylgeranyl diphosphate synthase, type II: IAR63_04070.

## Cysteine biosynthesis, serine => cysteine (module M00021, complete in this genome)
Step 1: L-Serine <=> O-Acetyl-L-serine. L-Serine + Acetyl-CoA <=> O-Acetyl-L-serine + CoA (R00586, EC 2.3.1.30). Catalysed by serine O-acetyltransferase: cysE (IAR63_04495).
Step 2: O-Acetyl-L-serine + Hydrogen sulfide <=> L-Cysteine. O-Acetyl-L-serine + Hydrogen sulfide <=> L-Cysteine + Acetate (R00897, EC 2.5.1.47). Catalysed by cysteine synthase: cysK (IAR63_10680), IAR63_12590.

## Zeaxanthin biosynthesis, lycopene => beta-carotene => zeaxanthin (module M01045, complete in this genome)
Step 1: Lycopene <=> gamma-Carotene (R05341, EC 5.5.1.19). Catalysed by lycopene cyclase CruA: IAR63_01045; lycopene cyclase CruP: IAR63_15750.
Step 2: gamma-Carotene <=> beta-Carotene (R03824, EC 5.5.1.19). Catalysed by lycopene cyclase CruA: IAR63_01045; lycopene cyclase CruP: IAR63_15750.
Step 3: beta-Carotene <=> beta-Cryptoxanthin. Reaction R07558.
Step 4: beta-Cryptoxanthin <=> Zeaxanthin. Reaction R07559.

## Tocopherol/tocotorienol biosynthesis, homogentisate + phytyl/geranylgeranyl-PP => tocopherol/tocotorienol (module M00112, partly present)
Step 1: Phytyl diphosphate + Homogentisate <=> 2-Methyl-6-phytylquinol. Phytyl diphosphate + Homogentisate <=> 2-Methyl-6-phytylquinol + Diphosphate + CO2 (R07500, EC 2.5.1.115). Catalysed by homogentisate phytyltransferase / homogentisate geranylgeranyltransferase: IAR63_17065.
Step 2: 2-Methyl-6-phytylquinol <=> 2,3-Dimethyl-5-phytylquinol. Reaction R07501.
Step 3: 2,3-Dimethyl-5-phytylquinol <=> gamma-Tocopherol (R07502, EC 5.5.1.24). Catalysed by tocopherol cyclase: IAR63_12000.
Step 4: gamma-Tocopherol <=> alpha-Tocopherol. S-Adenosyl-L-methionine + gamma-Tocopherol <=> S-Adenosyl-L-homocysteine + alpha-Tocopherol (R07236, EC 2.1.1.95). Catalysed by tocopherol O-methyltransferase: IAR63_17070.
Step 5: From the product of step 1: 2-Methyl-6-phytylquinol <=> delta-Tocopherol (R07503, EC 5.5.1.24). Catalysed by tocopherol cyclase: IAR63_12000.
Step 6: delta-Tocopherol <=> beta-Tocopherol. delta-Tocopherol + S-Adenosyl-L-methionine <=> beta-Tocopherol + S-Adenosyl-L-homocysteine (R07504, EC 2.1.1.95). Catalysed by tocopherol O-methyltransferase: IAR63_17070.
Step 7: From the substrate of step 1: Geranylgeranyl diphosphate + Homogentisate <=> 6-Geranylgeranyl-2-methylbenzene-1,4-diol. Geranylgeranyl diphosphate + Homogentisate <=> Diphosphate + 6-Geranylgeranyl-2-methylbenzene-1,4-diol + CO2 (R10708, EC 2.5.1.116). Catalysed by homogentisate phytyltransferase / homogentisate geranylgeranyltransferase: IAR63_17065.
Step 8: 6-Geranylgeranyl-2-methylbenzene-1,4-diol <=> 6-Geranylgeranyl-2,3-dimethylbenzene-1,4-diol. Reaction R10710.
Step 9: 6-Geranylgeranyl-2,3-dimethylbenzene-1,4-diol <=> gamma-Tocotrienol. gamma-Tocotrienol <=> 6-Geranylgeranyl-2,3-dimethylbenzene-1,4-diol (R10624, EC 5.5.1.24). Catalysed by tocopherol cyclase: IAR63_12000.
Step 10: gamma-Tocotrienol <=> alpha-Tocotrienol. S-Adenosyl-L-methionine + gamma-Tocotrienol <=> S-Adenosyl-L-homocysteine + alpha-Tocotrienol (R10491, EC 2.1.1.95). Catalysed by tocopherol O-methyltransferase: IAR63_17070.
Step 11: From the product of step 7: 6-Geranylgeranyl-2-methylbenzene-1,4-diol <=> delta-Tocotrienol. delta-Tocotrienol <=> 6-Geranylgeranyl-2-methylbenzene-1,4-diol (R10623, EC 5.5.1.24). Catalysed by tocopherol cyclase: IAR63_12000.
Step 12: delta-Tocotrienol <=> beta-Tocotrienol. S-Adenosyl-L-methionine + delta-Tocotrienol <=> S-Adenosyl-L-homocysteine + beta-Tocotrienol (R10492, EC 2.1.1.95). Catalysed by tocopherol O-methyltransferase: IAR63_17070.

## Lycopene biosynthesis, geranylgeranyl-PP => lycopene (module M00097, partly present)
Step 1: Geranylgeranyl diphosphate <=> Prephytoene diphosphate. 2 Geranylgeranyl diphosphate <=> Diphosphate + Prephytoene diphosphate (R02065, EC 2.5.1.32). Catalysed by 15-cis-phytoene synthase: IAR63_05385.
Step 2: Prephytoene diphosphate <=> 15-cis-Phytoene. Prephytoene diphosphate <=> Diphosphate + 15-cis-Phytoene (R04218, EC 2.5.1.32). Catalysed by 15-cis-phytoene synthase: IAR63_05385.
Step 3: 15-cis-Phytoene <=> 15,9'-dicis-Phytofluene. 15-cis-Phytoene + Plastoquinone <=> 15,9'-dicis-Phytofluene + Plastoquinol (R09653, EC 1.3.5.5). Catalysed by 15-cis-phytoene desaturase: pds (IAR63_05380).
Step 4: 15,9'-dicis-Phytofluene <=> 9,15,9'-tricis-zeta-Carotene. 15,9'-dicis-Phytofluene + Plastoquinone <=> 9,15,9'-tricis-zeta-Carotene + Plastoquinol (R09654, EC 1.3.5.5). Catalysed by 15-cis-phytoene desaturase: pds.
Step 5: 9,15,9'-tricis-zeta-Carotene <=> 9,9'-dicis-zeta-Carotene (R09655, EC 5.2.1.12). Catalysed by zeta-carotene isomerase: IAR63_11940.
Step 6: 9,9'-dicis-zeta-Carotene <=> 7,9,9'-tricis-Neurosporene. 9,9'-dicis-zeta-Carotene + Quinone <=> 7,9,9'-tricis-Neurosporene + Hydroquinone (R09656, EC 1.3.5.6). Catalysed by zeta-carotene desaturase: zds (IAR63_16840).
Step 7: 7,9,9'-tricis-Neurosporene <=> 7,9,7',9'-tetracis-Lycopene. 7,9,9'-tricis-Neurosporene + Quinone <=> 7,9,7',9'-tetracis-Lycopene + Hydroquinone (R09658, EC 1.3.5.6). Catalysed by zeta-carotene desaturase: zds.
Step 8: 7,9,7',9'-tetracis-Lycopene <=> Lycopene. Reaction R07512.
Step 9: From the product of step 2: 15-cis-Phytoene <=> all-trans-Phytofluene. Reaction R09692.
Step 10: all-trans-Phytofluene <=> all-trans-zeta-Carotene. all-trans-Phytofluene + Acceptor <=> all-trans-zeta-Carotene + Reduced acceptor (R04787, EC 1.3.5.5). Catalysed by 15-cis-phytoene desaturase: pds.
Step 11: all-trans-zeta-Carotene <=> all-trans-Neurosporene. all-trans-zeta-Carotene + Reduced acceptor + Oxygen <=> all-trans-Neurosporene + 2 H2O + Acceptor (R04798, EC 1.3.5.6). Catalysed by zeta-carotene desaturase: zds.
Step 12: all-trans-Neurosporene <=> Lycopene. all-trans-Neurosporene + Reduced acceptor + Oxygen <=> Lycopene + Acceptor + 2 H2O (R04800, EC 1.3.5.6). Catalysed by zeta-carotene desaturase: zds.

## Histidine biosynthesis, PRPP => histidine (module M00026, partly present)
Step 1: 5-Phospho-alpha-D-ribose 1-diphosphate <=> 1-(5-Phospho-D-ribosyl)-ATP. 1-(5-Phospho-D-ribosyl)-ATP + Diphosphate <=> ATP + 5-Phospho-alpha-D-ribose 1-diphosphate (R01071, EC 2.4.2.17). Catalysed by ATP phosphoribosyltransferase: IAR63_12165.
Step 2: 1-(5-Phospho-D-ribosyl)-ATP <=> Phosphoribosyl-AMP. 1-(5-Phospho-D-ribosyl)-ATP + H2O <=> Phosphoribosyl-AMP + Diphosphate (R04035, EC 3.6.1.31). Catalysed by phosphoribosyl-AMP cyclohydrolase / phosphoribosyl-ATP pyrophosphohydrolase: IAR63_06625.
Step 3: Phosphoribosyl-AMP <=> 5-(5-Phospho-D-ribosylaminoformimino)-1-(5-phosphoribosyl)-imidazole-4-carboxamide. Phosphoribosyl-AMP + H2O <=> 5-(5-Phospho-D-ribosylaminoformimino)-1-(5-phosphoribosyl)-imidazole-4-carboxamide (R04037, EC 3.5.4.19). Catalysed by phosphoribosyl-AMP cyclohydrolase / phosphoribosyl-ATP pyrophosphohydrolase: IAR63_06625.
Step 4: 5-(5-Phospho-D-ribosylaminoformimino)-1-(5-phosphoribosyl)-imidazole-4-carboxamide <=> N-(5'-Phospho-D-1'-ribulosylformimino)-5-amino-1-(5''-phospho-D-ribosyl)-4-imidazolecarboxamide (R04640, EC 5.3.1.16). Catalysed by phosphoribosylformimino-5-aminoimidazole carboxamide ribotide isomerase: hisA (IAR63_01645).
Step 5: N-(5'-Phospho-D-1'-ribulosylformimino)-5-amino-1-(5''-phospho-D-ribosyl)-4-imidazolecarboxamide <=> D-erythro-1-(Imidazol-4-yl)glycerol 3-phosphate. N-(5'-Phospho-D-1'-ribulosylformimino)-5-amino-1-(5''-phospho-D-ribosyl)-4-imidazolecarboxamide + L-Glutamine <=> D-erythro-1-(Imidazol-4-yl)glycerol 3-phosphate + 1-(5'-Phosphoribosyl)-5-amino-4-imidazolecarboxamide + L-Glutamate (R04558, EC 4.3.2.10). Catalysed by imidazole glycerol-phosphate synthase subunit HisF: hisF (IAR63_02415), hisF (IAR63_07105); imidazole glycerol-phosphate synthase subunit HisH: hisH (IAR63_02420), hisH (IAR63_04115).
Step 6: D-erythro-1-(Imidazol-4-yl)glycerol 3-phosphate <=> 3-(Imidazol-4-yl)-2-oxopropyl phosphate. D-erythro-1-(Imidazol-4-yl)glycerol 3-phosphate <=> 3-(Imidazol-4-yl)-2-oxopropyl phosphate + H2O (R03457, EC 4.2.1.19). Catalysed by imidazoleglycerol-phosphate dehydratase: hisB (IAR63_05795).
Step 7: 3-(Imidazol-4-yl)-2-oxopropyl phosphate <=> L-Histidinol phosphate. L-Histidinol phosphate + 2-Oxoglutarate <=> 3-(Imidazol-4-yl)-2-oxopropyl phosphate + L-Glutamate (R03243, EC 2.6.1.9). Catalysed by histidinol-phosphate aminotransferase: IAR63_08745.
Step 8: L-Histidinol phosphate <=> L-Histidinol. Reaction R03013.
Step 9: L-Histidinol <=> L-Histidinal. L-Histidinol + NAD+ <=> L-Histidinal + NADH + H+ (R03012, EC 1.1.1.23). Catalysed by histidinol dehydrogenase: hisD (IAR63_12280).
Step 10: L-Histidinal <=> L-Histidine. L-Histidinal + H2O + NAD+ <=> L-Histidine + NADH + H+ (R01163, EC 1.1.1.23). Catalysed by histidinol dehydrogenase: hisD.

## Heme biosynthesis, plants and bacteria, glutamate => heme (module M00121, partly present)
Step 1: L-Glutamate <=> L-Glutamyl-tRNA(Glu). tRNA(Glu) + L-Glutamate + ATP <=> L-Glutamyl-tRNA(Glu) + Diphosphate + AMP (R05578, EC 6.1.1.17). Catalysed by glutamyl-tRNA synthetase: IAR63_11235.
Step 2: L-Glutamyl-tRNA(Glu) <=> (S)-4-Amino-5-oxopentanoate. L-Glutamyl-tRNA(Glu) + NADPH + H+ <=> (S)-4-Amino-5-oxopentanoate + tRNA(Glu) + NADP+ (R04109, EC 1.2.1.70). Catalysed by glutamyl-tRNA reductase: IAR63_15315.
Step 3: (S)-4-Amino-5-oxopentanoate <=> 5-Aminolevulinate. 5-Aminolevulinate <=> (S)-4-Amino-5-oxopentanoate (R02272, EC 5.4.3.8). Catalysed by glutamate-1-semialdehyde 2,1-aminomutase: hemL (IAR63_06620).
Step 4: 5-Aminolevulinate <=> Porphobilinogen. 2 5-Aminolevulinate <=> Porphobilinogen + 2 H2O (R00036, EC 4.2.1.24). Catalysed by porphobilinogen synthase: hemB (IAR63_09055).
Step 5: Porphobilinogen <=> Hydroxymethylbilane. 4 Porphobilinogen + H2O <=> Hydroxymethylbilane + 4 Ammonia (R00084, EC 2.5.1.61). Catalysed by hydroxymethylbilane synthase: hemC (IAR63_15795).
Step 6: Hydroxymethylbilane <=> Uroporphyrinogen III. Reaction R03165.
Step 7: Uroporphyrinogen III <=> Coproporphyrinogen III. Uroporphyrinogen III <=> Coproporphyrinogen III + 4 CO2 (R03197, EC 4.1.1.37). Catalysed by uroporphyrinogen decarboxylase: IAR63_06635.
Step 8: Coproporphyrinogen III <=> Protoporphyrinogen IX. Coproporphyrinogen III + Oxygen <=> Protoporphyrinogen IX + 2 CO2 + 2 H2O (R03220, EC 1.3.3.3). Catalysed by coproporphyrinogen III oxidase: hemF (IAR63_00435). Alternatively: Coproporphyrinogen III + 2 S-Adenosyl-L-methionine <=> Protoporphyrinogen IX + 2 CO2 + 2 L-Methionine + 2 5'-Deoxyadenosine (R06895, EC 1.3.98.3). Catalysed by oxygen-independent coproporphyrinogen III oxidase: hemN (IAR63_04615).
Step 9: Protoporphyrinogen IX => Protoporphyrin. Protoporphyrinogen IX + 3 Acceptor <=> Protoporphyrin + 3 Reduced acceptor (R12605, EC 1.3.99.-). Catalysed by protoporphyrinogen IX oxidase: hemJ (IAR63_14050).
Step 10: Protoporphyrin <=> Heme. Protoporphyrin + Fe2+ <=> Heme + 2 H+ (R00310, EC 4.98.1.1). Catalysed by protoporphyrin/coproporphyrin ferrochelatase: IAR63_01325, IAR63_15855.

## Valine/isoleucine biosynthesis, pyruvate => valine / 2-oxobutanoate => isoleucine (module M00019, partly present)
Step 1: Pyruvate <=> (S)-2-Acetolactate. (S)-2-Acetolactate + CO2 <=> 2 Pyruvate (R00226, EC 2.2.1.6). Catalysed by acetolactate synthase I/II/III large subunit: ilvB (IAR63_01340), IAR63_03325; acetolactate synthase I/III small subunit: ilvN (IAR63_08320).
